Organism: Mus musculus
Category: Metabolic

Description:
A triglyceride (TG, triacylglycerol, TAG, or triacylglyceride) is an ester derived from glycerol and three fatty acids. Triglycerides are the main constituents of body fat in humans and other animals, as well as vegetable fat. They are also present in the blood to enable the bidirectional transference of adipose fat and blood glucose from the liver, and are a major component of human skin oils (Wikipedia). De novo biosynthesis of triglycerides is also known as the phosphatidic acid pathway, and it is mainly associated with the liver and adipose tissue. All membrane-localized enzymes are coloured dark green in the image. First, dihydroxyacetone phosphate (or glycerone phosphate) from glycolysis is used by the cytosolic enzyme glycerol-3-phosphate dehydrogenase [NAD(+)] to synthesize sn-glycerol 3-phosphate. Second, the mitochondrial outer membrane enzyme glycerol-3-phosphate acyltransferase esterifies an acyl-group to the sn-1 position of sn-glycerol 3-phosphate to form 1-acyl-sn-glycerol 3-phosphate (lysophosphatidic acid or LPA). The next three steps are localized to the endoplasmic reticulum membrane. The enzyme 1-acyl-sn-glycerol-3-phosphate acyltransferase converts LPA into phosphatidic acid (1,2-diacyl-sn-glycerol 3-phosphate) by esterifying an acyl-group to the sn-2 position of the glycerol backbone. Next, magnesium-dependent phosphatidate phosphatase catalyzes the conversion of phosphatidic acid into diacylglycerol. Last, the enzyme diacylglycerol O-acyltransferase synthesizes triacylglycerol from diacylglycerol and a fatty acyl-CoA.

Reactions:
1. NADH + Dihydroxyacetone phosphate + Hydrogen Ion => NAD + Glycerol 3-phosphate; catalysed by Glycerol-3-phosphate dehydrogenase [NAD(+)], cytoplasmic (Gpd1)
2. Eicosadienoyl-CoA + Glycerol 3-phosphate => Coenzyme A + LPA(20:2(11Z,14Z)/0:0); catalysed by Glycerol-3-phosphate acyltransferase 1, mitochondrial (Gpam)
3. Transport: LPA(20:2(11Z,14Z)/0:0) [Mitochondrial Outer Membrane] => LPA(20:2(11Z,14Z)/0:0) [Endoplasmic Reticulum Membrane]
4. Meadoyl-CoA + LPA(20:2(11Z,14Z)/0:0) => Coenzyme A + PA(20:2(11Z,14Z)/20:3(5Z,8Z,11Z)); catalysed by 1-acyl-sn-glycerol-3-phosphate acyltransferase beta (Agpat2)
5. Water + PA(20:2(11Z,14Z)/20:3(5Z,8Z,11Z)) => DG(20:2(11Z,14Z)/20:3(5Z,8Z,11Z)/0:0) + Phosphate; catalysed by Phosphatidate phosphatase LPIN1 (Lpin1)
6. Osbondoyl-CoA + DG(20:2(11Z,14Z)/20:3(5Z,8Z,11Z)/0:0) => Coenzyme A + TG(20:2(11Z,14Z)/20:3(5Z,8Z,11Z)/22:5(4Z,7Z,10Z,13Z,16Z)); catalysed by Diacylglycerol O-acyltransferase 1 (Dgat1)

Linked pathways:
Glycolysis via Dihydroxyacetone phosphate

Proteins:
Diacylglycerol O-acyltransferase 1 (Dgat1, Q9Z2A7); Glycerol-3-phosphate acyltransferase 1, mitochondrial (Gpam, Q61586); Phosphatidate phosphatase LPIN1 (Lpin1, Q91ZP3); 1-acyl-sn-glycerol-3-phosphate acyltransferase beta (Agpat2, Q8K3K7); Glycerol-3-phosphate dehydrogenase [NAD(+)], cytoplasmic (Gpd1, P13707)

Metabolites:
Coenzyme A; DG(20:2(11Z,14Z)/20:3(5Z,8Z,11Z)/0:0); Dihydroxyacetone phosphate; Eicosadienoyl-CoA; Glycerol 3-phosphate; Hydrogen Ion; LPA(20:2(11Z,14Z)/0:0); Meadoyl-CoA; NAD; NADH; Osbondoyl-CoA; PA(20:2(11Z,14Z)/20:3(5Z,8Z,11Z)); Phosphate; TG(20:2(11Z,14Z)/20:3(5Z,8Z,11Z)/22:5(4Z,7Z,10Z,13Z,16Z)); Water

Pathway: De Novo Triacylglycerol Biosynthesis TG(20:2(11Z,14Z)/20:3(5Z,8Z,11Z)/22:5(4Z,7Z,10Z,13Z,16Z)) (SMP0067748, PW068758)